Vitamin B12 metabolism in Enterococcus faecalis UAA904
Subsystem of AGORA2 Enterococcus faecalis UAA904, a genome-scale metabolic model of Enterococcus faecalis UAA904, version 2.01. It holds 11 reactions and 1 gene.

reaction | equation | compartment | EC | gene rule | PMID
CBIAT: Cobinamide adenyltransferase | ATP + Cobinamide + H+ ⇌ Adenosyl cobinamide + triphosphate(5-) | cytosol | 2.5.1.17 | - | -
ADOCBIK: Adenosyl cobinamide kinase | Adenosyl cobinamide + ATP → Adenosyl cobinamide phosphate + ADP + H+ | cytosol | 2.7.1.156 | - | -
ACBIPGT: Adenosyl cobinamide phosphate guanyltransferase | Adenosyl cobinamide phosphate + GTP + H+ → Adenosine-GDP-cobinamide + Diphosphate | cytosol | 2.7.1.156 | - | -
ADOCBLS: Adenosylcobalamin 5-phosphate synthase | Adenosine-GDP-cobinamide + N1-(alpha-D-ribosyl)-5,6-dimethylbenzimidazole → Adenosylcobalamin + GMP + H+ | cytosol | 3.1.3.73 | - | -
CPPPGO2: Oxygen Independent coproporphyrinogen-III oxidase | 2 S-Adenosyl-L-methionine + Coproporphyrinogen III → 2 CO2 + 2 5-Deoxyadenosine + 2 L-methionine + Protoporphyrinogen IX | cytosol | 1.3.99.22 | - | -
PPPGO3: protoporphyrinogen oxidase (anaerobic) | 3 Fumarate + Protoporphyrinogen IX → Protoporphyrin + 3 Succinate | cytosol | 1.3.3.4 | - | -
CYRDAAT: cob(I)yrinic acid a,c-diamide adenosyltransferase | ATP + Cob(I)yrinate a,c diamide + H+ → Adenosyl cobyrinate diamide + triphosphate(5-) | cytosol | 2.5.1.17 | 1157373.3.1521_31.peg | -
RZ5PP: alpha-ribazole 5-phosphate phosphatase | N1-(5-Phospho-alpha-D-ribosyl)-5,6-dimethylbenzimidazole + H2O → phosphate + N1-(alpha-D-ribosyl)-5,6-dimethylbenzimidazole | cytosol | 3.1.3.- | - | -
UPP3MT: uroporphyrinogen methyltransferase | 2 S-Adenosyl-L-methionine + Uroporphyrinogen III → 2 S-Adenosyl-L-homocysteine + dihydrosirohydrochlorin + H+ | cytosol | 2.1.1.107 | - | -
SHCHD2: sirohydrochlorin dehydrogenase (NAD) | dihydrosirohydrochlorin + NAD+ → H+ + NADH + sirohydrochlorin | cytosol | 1.3.1.76, 2.1.1.107 | - | -
SHCHF: sirohydrochlorin ferrochelatase | Fe2+ + sirohydrochlorin → 3 H+ + Siroheme | cytosol | 2.1.1.107, 1.3.1.76, 4.99.1.4 | - | -